One subsystem of AGORA2 Acinetobacter baumannii ABNIH22, a genome-scale metabolic model of Acinetobacter baumannii ABNIH22, version 2.01: 18 reactions and 6 genes.

1. Hydrolysis of L-alanyl-L-aspartate, EC 3.4.11.23
   L-alanyl-L-aspartate + H2O <=> L-alanine + L-aspartate  (cytosol)
   Genes: (ABNIH22_RS36140 or ABNIH22_RS26050) or ABNIH22_RS25795 or (ABNIH22_RS27645 or ABNIH22_RS32715) or ABNIH22_RS26320
   MetaNetX MNXR63966

2. Hydrolysis of L-alanyl-L-glutamine, EC 3.4.11.23
   L-alanyl-L-glutamine + H2O <=> L-alanine + L-glutamine  (cytosol)
   Genes: (ABNIH22_RS36140 or ABNIH22_RS26050) or ABNIH22_RS25795 or (ABNIH22_RS27645 or ABNIH22_RS32715) or ABNIH22_RS26320
   MetaNetX MNXR63967

3. Hydrolysis of L-alanyl-L-glutamate, EC 3.4.11.23
   L-alanyl-L-glutamate + H2O <=> L-alanine + L-glutamate  (cytosol)
   Genes: (ABNIH22_RS36140 or ABNIH22_RS26050) or ABNIH22_RS25795 or (ABNIH22_RS27645 or ABNIH22_RS32715) or ABNIH22_RS26320
   MetaNetX MNXR46338

4. Hydrolysis of L-alanylglycine, EC 3.4.11.23
   L-alanylglycine + H2O <=> L-alanine + Glycine  (cytosol)
   Genes: (ABNIH22_RS26050 or ABNIH22_RS36140) or ABNIH22_RS25795 or (ABNIH22_RS27645 or ABNIH22_RS32715) or ABNIH22_RS26320
   MetaNetX MNXR63968

5. Hydrolysis of L-alanyl-L-histidine, EC 3.4.11.23
   L-alanyl-L-histidine + H2O <=> L-alanine + L-histidine  (cytosol)
   Genes: (ABNIH22_RS26050 or ABNIH22_RS36140) or ABNIH22_RS25795 or (ABNIH22_RS27645 or ABNIH22_RS32715) or ABNIH22_RS26320
   MetaNetX MNXR63969

6. Hydrolysis of L-alanyl-L-leucine, EC 3.4.11.23
   L-alanyl-L-leucine + H2O <=> L-alanine + L-leucine  (cytosol)
   Genes: (ABNIH22_RS36140 or ABNIH22_RS26050) or ABNIH22_RS25795 or (ABNIH22_RS27645 or ABNIH22_RS32715) or ABNIH22_RS26320
   MetaNetX MNXR14387

7. Hydrolysis of L-alanyl-L-threonine, EC 3.4.11.23
   L-alanyl-L-threonine + H2O <=> L-alanine + L-threonine  (cytosol)
   Genes: (ABNIH22_RS36140 or ABNIH22_RS26050) or ABNIH22_RS25795 or (ABNIH22_RS32715 or ABNIH22_RS27645) or ABNIH22_RS26320
   MetaNetX MNXR80879

8. Hydrolysis of L-methionyl-L-alanine, EC 3.4.11.23
   H2O + L-methionyl-L-alanine <=> L-alanine + L-methionine  (cytosol)
   Genes: (ABNIH22_RS36140 or ABNIH22_RS26050) or ABNIH22_RS25795 or (ABNIH22_RS32715 or ABNIH22_RS27645) or ABNIH22_RS26320
   MetaNetX MNXR80876

9. Hydrolysis of Glycyl-L-methionine, EC 3.4.11.23
   Glycyl-L-methionine + H2O <=> Glycine + L-methionine  (cytosol)
   Genes: (ABNIH22_RS26050 or ABNIH22_RS36140) or ABNIH22_RS25795 or (ABNIH22_RS27645 or ABNIH22_RS32715) or ABNIH22_RS26320
   MetaNetX MNXR63965

10. Hydrolysis of Glycyl-L-asparagine, EC 3.4.11.23
   Glycyl-L-asparagine + H2O <=> L-asparagine + Glycine  (cytosol)
   Genes: (ABNIH22_RS36140 or ABNIH22_RS26050) or ABNIH22_RS25795 or (ABNIH22_RS27645 or ABNIH22_RS32715) or ABNIH22_RS26320
   MetaNetX MNXR63971

11. Hydrolysis of Glycyl-L-aspartate, EC 3.4.11.23
   Glycyl-L-aspartate + H2O <=> L-aspartate + Glycine  (cytosol)
   Genes: (ABNIH22_RS26050 or ABNIH22_RS36140) or ABNIH22_RS25795 or (ABNIH22_RS32715 or ABNIH22_RS27645) or ABNIH22_RS26320
   MetaNetX MNXR63975

12. Hydrolysis of Glycyl-L-glutamine, EC 3.4.11.23
   Glycyl-L-glutamine + H2O <=> L-glutamine + Glycine  (cytosol)
   Genes: (ABNIH22_RS26050 or ABNIH22_RS36140) or ABNIH22_RS25795 or (ABNIH22_RS32715 or ABNIH22_RS27645) or ABNIH22_RS26320
   MetaNetX MNXR63972

13. Hydrolysis of Glycyl-L-glutamate, EC 3.4.11.23
   Glycyl-L-glutamate + H2O <=> L-glutamate + Glycine  (cytosol)
   Genes: (ABNIH22_RS36140 or ABNIH22_RS26050) or ABNIH22_RS25795 or (ABNIH22_RS32715 or ABNIH22_RS27645) or ABNIH22_RS26320
   MetaNetX MNXR63973

14. Hydrolysis of Glycylleucine, EC 3.4.11.2
   Glycylleucine + H2O <=> Glycine + L-leucine  (cytosol)
   Genes: (ABNIH22_RS36140 or ABNIH22_RS26050) or ABNIH22_RS25795 or (ABNIH22_RS32715 or ABNIH22_RS27645) or ABNIH22_RS26320
   MetaNetX MNXR100349

15. Hydrolysis of Glycylphenylalanine, EC 3.4.11.2
   Glycylphenylalanine + H2O <=> Glycine + L-phenylalanine  (cytosol)
   Genes: (ABNIH22_RS26050 or ABNIH22_RS36140) or ABNIH22_RS25795 or (ABNIH22_RS27645 or ABNIH22_RS32715) or ABNIH22_RS26320
   MetaNetX MNXR100357

16. Hydrolysis of Prolylglycine, EC 3.4.13.18
   Glycylproline + H2O <=> Glycine + L-proline  (cytosol)
   Genes: (ABNIH22_RS36140 or ABNIH22_RS26050) or ABNIH22_RS25795 or (ABNIH22_RS32715 or ABNIH22_RS27645) or ABNIH22_RS26320
   MetaNetX MNXR100360

17. Hydrolysis of Glycyl-L-tyrosine, EC 3.4.11.23
   Glycyl-L-tyrosine + H2O <=> Glycine + L-tyrosine  (cytosol)
   Genes: (ABNIH22_RS26050 or ABNIH22_RS36140) or ABNIH22_RS25795 or (ABNIH22_RS27645 or ABNIH22_RS32715) or ABNIH22_RS26320
   MetaNetX MNXR29607

18. Gly-Cys aminopeptidase
   Gly-Cys + H2O => L-cysteine + Glycine  (cytosol)
   Genes: (ABNIH22_RS36140 or ABNIH22_RS26050) or ABNIH22_RS25795 or (ABNIH22_RS27645 or ABNIH22_RS32715) or ABNIH22_RS26320
   MetaNetX MNXR29604

Genes: ABNIH22_RS36140, ABNIH22_RS26050, ABNIH22_RS25795, ABNIH22_RS27645, ABNIH22_RS32715, ABNIH22_RS26320

Subsystem: Peptide metabolism